Glycoprotein Metabolism in an organism or community that the file does not name
Subsystem of ThominisUnknown (maureencarey/paradigm), a genome-scale metabolic model of an organism or community that the file does not name. It holds 3 reactions and 2 genes.
The model file names no subsystems; reactions are grouped by the subsystem or pathway that their identifiers have in BiGG, VMH, KEGG or MetaCyc, so a group may be only a fragment of its pathway.

1. Dolichyl phosphate mannose  protein mannosyltransferase  endoplasmic reticular (DOLPMMerc)
   Dolichyl phosphate D mannose -> Dolichol phosphate C15H27O4P + H+ + Mannan  (cytoplasm)
   Genes: (THOM_3151-t26_1-p1 and THOM_3151-t26_1-p1) or THOM_3151-t26_1-p1
   MetaNetX MNXR97727

2. Glycolipid 1 2 alpha D mannosyltransferase  Golgi apparatus (G12MT1gc), EC 2.4.1.131
   GDP-D-mannose + alpha D mannosyl 2 beta D mannosyl diacetylchitobiosyldiphosphodolichol -> GDP + H+ + alpha D mannosyl 3 beta D mannosyl diacetylchitodiphosphodolichol  (cytoplasm)
   Genes: THOM_2626-t26_1-p1
   MetaNetX MNXR99770

3. Glycolipid 1 2 alpha D mannosyltransferase  Golgi apparatus (G12MT2gc), EC 2.4.1.131
   GDP-D-mannose + alpha D mannosyl 3 beta D mannosyl diacetylchitodiphosphodolichol -> GDP + H+ + alpha D Mannosyl 4 beta D mannosyl diacetylchitobiosyldiphosphodolichol  (cytoplasm)
   Genes: THOM_2626-t26_1-p1
   MetaNetX MNXR99774

Genes: THOM_2626-t26_1-p1, THOM_3151-t26_1-p1